Frigoribacterium sp. Leaf8 (dtriadis/ModelSEEDpy): genome-scale metabolic model of Frigoribacterium sp. Leaf8
File GCF_001421165.1.RAST.mdl in the GitHub repository dtriadis/ModelSEEDpy.

The model has 1170 reactions, 1071 metabolites and 788 genes. Metabolites by compartment: cytosol 940, extracellular 131.
The model file names no subsystems; reactions are grouped by the subsystem or pathway that their identifiers have in BiGG, VMH, KEGG or MetaCyc, so a group may be only a fragment of its pathway.

Subsystems (reactions, genes):
- Reactions with no subsystem: 226, 189
- Exchange and demand reactions: 132, 0
- Transport: 131, 163
- Purine metabolism: 72, 50
- Pyrimidine metabolism: 41, 31
- Glycine, serine and threonine metabolism: 25, 35
- Phenylalanine, tyrosine and tryptophan biosynthesis: 20, 18
- Fatty acid biosynthesis: 20, 10
- Arginine and proline metabolism: 19, 19
- Galactose metabolism: 19, 13
- Porphyrin and chlorophyll metabolism: 18, 9
- Valine, leucine and isoleucine degradation: 17, 9
- Glycolysis / Gluconeogenesis: 17, 30
- Nicotinate and nicotinamide metabolism: 17, 10
- Cysteine and methionine metabolism: 16, 16
- Alanine, aspartate and glutamate metabolism: 15, 23
- Fatty acid elongation: 15, 4
- Terpenoid backbone biosynthesis: 14, 10
- Folate biosynthesis: 13, 12
- Valine, leucine and isoleucine biosynthesis: 13, 8
- Fatty Acid Degradation: 13, 7
- Pentose phosphate pathway: 13, 16
- Lysine biosynthesis: 12, 8
- Ubiquinone and other terpenoid-quinone biosynthesis: 12, 12
- Pantothenate and CoA biosynthesis: 11, 8
- Histidine metabolism: 11, 12
- Riboflavin metabolism: 11, 7
- Citrate cycle (TCA cycle): 10, 7
- Pentose and glucuronate interconversions: 10, 12
- Starch and sucrose metabolism: 9, 11
- Propanoate metabolism: 9, 16
- Amino sugar and nucleotide sugar metabolism: 9, 7
- Peptidoglycan biosynthesis: 8, 7
- One carbon pool by folate: 8, 5
- Glyoxylate and dicarboxylate metabolism: 8, 6
- Streptomycin biosynthesis: 7, 9
- Benzoate degradation: 7, 4
- molybdenum cofactor biosynthesis: 7, 7
- Vitamin B6 metabolism: 6, 7
- Fructose and mannose metabolism: 6, 6
- Inositol phosphate metabolism: 6, 5
- Lysine degradation: 6, 1
- superpathway of chorismate metabolism: 5, 3
- Methane metabolism: 5, 4
- Glycerophospholipid metabolism: 5, 3
- Biotin metabolism: 5, 1
- Glutathione metabolism: 4, 3
- Glycerolipid metabolism: 4, 10
- cyanophycin metabolism: 4, 2
- Tyrosine metabolism: 3, 2
- Tryptophan metabolism: 3, 1
- Phenylalanine metabolism: 3, 13
- Carbon fixation in photosynthetic organisms: 3, 4
- D-Glutamine and D-glutamate metabolism: 3, 3
- biotin biosynthesis I: 3, 3
- Pyruvate metabolism: 2, 2
- Taurine and hypotaurine metabolism: 2, 2
- Carbon fixation pathways in prokaryotes: 2, 3
- Lipoic acid metabolism: 2, 1
- Sulfur metabolism: 2, 4
- Nitrogen metabolism: 2, 1
- D-Alanine metabolism: 2, 4
- aerobic respiration I (cytochrome c): 2, 9
- Thiamine metabolism: 2, 2
- long-chain fatty acid activation: 2, 4
- Biosynthesis of siderophore group nonribosomal peptides: 1, 1
- S-adenosyl-L-methionine cycle I: 1, 1
- (aminomethyl)phosphonate degradation: 1, 1
- sporopollenin precursors biosynthesis: 1, 1
- Cyanoamino acid metabolism: 1, 1
- ketogluconate metabolism: 1, 1
- L-lysine biosynthesis I: 1, 1
- glycerol degradation I: 1, 1
- 1,3-propanediol biosynthesis (engineered): 1, 1
- superoxide radicals degradation: 1, 1
- TCA cycle VII (acetate-producers): 1, 1
- Chloroalkane and chloroalkene degradation: 1, 1
- glycerol degradation V: 1, 3
- heterolactic fermentation: 1, 2
- Butanoate metabolism: 1, 4
- Biosynthesis of unsaturated fatty acids: 1, 1
- ophiobolin F biosynthesis: 1, 1
- enterobacterial common antigen biosynthesis: 1, 2
- pyruvate to cytochrome bo oxidase electron transfer: 1, 1
- trehalose biosynthesis I: 1, 1
- Flavonoid biosynthesis: 1, 1
- beta-Alanine metabolism: 1, 1
- Aminobenzoate degradation: 1, 2
- superpathway of histidine, purine, and pyrimidine biosynthesis: 1, 1
- Lipopolysaccharide biosynthesis: 1, 1
- 9-decynoate biosynthesis: 1, 1
- sedoheptulose bisphosphate bypass: 1, 1
- pentose phosphate pathway (oxidative branch) I: 1, 3
- cytidylyl molybdenum cofactor biosynthesis: 1, 1
- pyruvate fermentation to acetate and lactate I: 1, 3
- ATP biosynthesis: 1, 9
- methylerythritol phosphate pathway I: 1, 1
- UDP-N-acetyl-beta-L-fucosamine biosynthesis: 1, 1
- lipoate biosynthesis and incorporation III (Bacillus): 1, 1
- Entner-Doudoroff pathway III (semi-phosphorylative): 1, 1
- thioredoxin pathway: 1, 5
- pyoverdine I biosynthesis: 1, 1
- aminopropanol phosphate biosynthesis II: 1, 0
- L-lysine degradation VII: 1, 0
- poly(ribitol phosphate) wall teichoic acid biosynthesis I (B. subtilis): 1, 0
- rubber biosynthesis: 1, 0

Biomass reaction GramNegativeBiomass: 0.0185166 DNA + 0.520917 Protein + 0.0580167 mRNA + 0.00665309 CoA + 0.00665309 ACP + 0.00665309 NAD + 0.00665309 NADP + 0.00665309 K+ + 0.00665309 Mg + 0.00665309 fe3 + 0.00665309 Ca2+ + 0.00665309 Cl- + 0.00665309 Co2+ + 0.00665309 Cu2+ + 0.00665309 FAD + 0.00665309 Fe2+ + 0.00665309 Mn2+ + 0.00665309 Sulfate + 0.00665309 Zn2+ + 0.00665309 Pyridoxal phosphate + 0.00665309 Riboflavin + 0.00665309 S-Adenosyl-L-methionine + 0.00665309 10-Formyltetrahydrofolate + 0.00665309 Tetrahydrofolate + 0.00665309 5-Methyltetrahydrofolate + 0.00665309 GSH + 0.00665309 Heme + 0.00665309 Siroheme + 0.00665309 Spermidine + 0.00665309 Putrescine + 0.00665309 TPP + 0.00665309 Ubiquinone-8 + 0.00665309 2-Demethylmenaquinone 8 + 0.00665309 Menaquinone 8 + 0.00665309 Calomide + 0.00665309 BIOT + 0.00665309 FMN + 0.00665309 UDP-N-acetylglucosamine + 0.0225795 Stearoylcardiolipin (B. subtilis) + 0.0225795 Phosphatidylglycerol dioctadecanoyl + 0.0225795 phosphatidylethanolamine dioctadecanoyl + 0.00300115 Stearoyllipoteichoic acid (n=24), linked, unsubstituted + 0.00300115 Stearoyllipoteichoic acid (n=24), linked, glucose substituted + 0.00300115 Stearoyllipoteichoic acid (n=24), linked, N-acetyl-D-glucosamine + 0.00300115 Stearoyllipoteichoic acid (n=24), linked, D-alanine substituted + 0.00300115 glycerol teichoic acid (n=45), linked, unsubstituted + 0.00300115 glycerol teichoic acid (n=45), linked, D-ala substituted + 0.00300115 glycerol teichoic acid (n=45), linked, glucose substituted + 0.00300115 tcam + 0.00300115 Bactoprenyl diphosphate + 0.00300115 Peptidoglycan polymer (n subunits) + 40 ATP + 40 H2O => 0.00665309 apo-ACP + 39.9933 Phosphate + 0.00665309 Dimethylbenzimidazole + 0.00665309 Cobinamide + 0.0120046 Peptidoglycan polymer (n-1 subunits) + 40 ADP + 40 H+ + Biomass